A KEGG organism pathway
Organism: Streptomyces aurantiacus (Prokaryotes > Bacteria > Actinomycetota > Streptomyces) (part 1 of 2)
Genes are placed on KEGG's reference pathway by orthology. The organism may not use every step.

Reaction sequence 1
1. L-Glutamate => L-Glutamyl-tRNA(Glu). tRNA(Glu) + L-Glutamate + ATP <=> L-Glutamyl-tRNA(Glu) + Diphosphate + AMP (R05578, EC 6.1.1.17). Catalysed by glutamyl-tRNA synthetase: gltX (GCM10017557_23180).
2. L-Glutamyl-tRNA(Glu) => (S)-4-Amino-5-oxopentanoate. L-Glutamyl-tRNA(Glu) + NADPH + H+ <=> (S)-4-Amino-5-oxopentanoate + tRNA(Glu) + NADP+ (R04109, EC 1.2.1.70). Catalysed by glutamyl-tRNA reductase: hemA (GCM10017557_47220).
3. (S)-4-Amino-5-oxopentanoate => 5-Aminolevulinate. 5-Aminolevulinate <=> (S)-4-Amino-5-oxopentanoate (R02272, EC 5.4.3.8). Catalysed by glutamate-1-semialdehyde 2,1-aminomutase: GCM10017557_19700, hemL (GCM10017557_47620).
4. 5-Aminolevulinate => Porphobilinogen. 2 5-Aminolevulinate <=> Porphobilinogen + 2 H2O (R00036, EC 4.2.1.24). Catalysed by porphobilinogen synthase: hemB (GCM10017557_47260).
5. Porphobilinogen => Hydroxymethylbilane. 4 Porphobilinogen + H2O <=> Hydroxymethylbilane + 4 Ammonia (R00084, EC 2.5.1.61). Catalysed by hydroxymethylbilane synthase: hemC2 (GCM10017557_06170), hemC1 (GCM10017557_47230).
6. Hydroxymethylbilane => Uroporphyrinogen III. Hydroxymethylbilane <=> Uroporphyrinogen III + H2O (R03165, EC 4.2.1.75). Catalysed by uroporphyrinogen-III synthase: GCM10017557_51200; uroporphyrinogen III methyltransferase / synthase: GCM10017557_47240.
7. Uroporphyrinogen III => Coproporphyrinogen III. Uroporphyrinogen III <=> Coproporphyrinogen III + 4 CO2 (R03197, EC 4.1.1.37). Catalysed by uroporphyrinogen decarboxylase: hemE (GCM10017557_18160).
8. Coproporphyrinogen III => Protoporphyrinogen IX. Coproporphyrinogen III + 2 S-Adenosyl-L-methionine <=> Protoporphyrinogen IX + 2 CO2 + 2 L-Methionine + 2 5'-Deoxyadenosine (R06895, EC 1.3.98.3). Catalysed by oxygen-independent coproporphyrinogen III oxidase: GCM10017557_77820.
9. Protoporphyrinogen IX => Protoporphyrin. Protoporphyrinogen IX + 3 Oxygen <=> Protoporphyrin + 3 Hydrogen peroxide (R03222, EC 1.3.3.4). Catalysed by protoporphyrinogen/coproporphyrinogen III oxidase: GCM10017557_18110.
10. Protoporphyrin => Heme. Protoporphyrin + Fe2+ <=> Heme + 2 H+ (R00310, EC 4.98.1.1). Catalysed by protoporphyrin/coproporphyrin ferrochelatase: hemH (GCM10017557_20300).

Reaction sequence 2
1. Cob(II)yrinate a,c diamide => Adenosyl cobyrinate a,c diamide. 2 ATP + 2 Cob(II)yrinate a,c diamide + [Reduced NADPH---hemoprotein reductase] <=> 2 Triphosphate + 2 Adenosyl cobyrinate a,c diamide + [Oxidized NADPH---hemoprotein reductase] (R12184, EC 2.5.1.17). Catalysed by cob(I)alamin adenosyltransferase: GCM10017557_25360; cob(I)alamin adenosyltransferase: GCM10017557_64080.
2. Adenosyl cobyrinate a,c diamide => Adenosyl cobyrinate hexaamide. Adenosyl cobyrinate a,c diamide + 4 L-Glutamine + 4 ATP + 4 H2O <=> Adenosyl cobyrinate hexaamide + 4 L-Glutamate + 4 Orthophosphate + 4 ADP (R05225, EC 6.3.5.10). Catalysed by adenosylcobyric acid synthase: cobQ (GCM10017557_64100).
3. Adenosyl cobyrinate hexaamide => Adenosyl cobinamide. ATP + Adenosyl cobyrinate hexaamide + (R)-1-Aminopropan-2-ol <=> ADP + Orthophosphate + Adenosyl cobinamide (R07302, EC 6.3.1.10). Catalysed by adenosylcobinamide-phosphate synthase: cobD (GCM10017557_64110).
4. Adenosyl cobinamide => Adenosyl cobinamide phosphate. Adenosyl cobinamide + ATP <=> Adenosyl cobinamide phosphate + ADP (R05221, EC 2.7.1.156). Catalysed by adenosylcobinamide kinase / adenosylcobinamide-phosphate guanylyltransferase: GCM10017557_60280. Alternatively: Adenosyl cobinamide + GTP <=> Adenosyl cobinamide phosphate + GDP (R06558, EC 2.7.1.156). Catalysed by adenosylcobinamide kinase / adenosylcobinamide-phosphate guanylyltransferase: GCM10017557_60280.
Alternative to steps 3-4: Adenosyl cobyrinate hexaamide => Adenosyl cobinamide phosphate. Adenosyl cobyrinate hexaamide + D-1-Aminopropan-2-ol O-phosphate + ATP <=> Adenosyl cobinamide phosphate + ADP + Orthophosphate (R06529, EC 6.3.1.10). Catalysed by adenosylcobinamide-phosphate synthase: cobD.
5. Adenosyl cobinamide phosphate => Adenosine-GDP-cobinamide. Adenosyl cobinamide phosphate + GTP <=> Adenosine-GDP-cobinamide + Diphosphate (R05222, EC 2.7.7.62). Catalysed by adenosylcobinamide kinase / adenosylcobinamide-phosphate guanylyltransferase: GCM10017557_60280.
6. New starting compound: Dimethylbenzimidazole => N1-(5-Phospho-alpha-D-ribosyl)-5,6-dimethylbenzimidazole. Nicotinate D-ribonucleotide + Dimethylbenzimidazole <=> Nicotinate + N1-(5-Phospho-alpha-D-ribosyl)-5,6-dimethylbenzimidazole + H+ (R04148, EC 2.4.2.21). Catalysed by nicotinate-nucleotide--dimethylbenzimidazole phosphoribosyltransferase: cobT (GCM10017557_60260), GCM10017557_67700.
7. N1-(5-Phospho-alpha-D-ribosyl)-5,6-dimethylbenzimidazole => alpha-Ribazole. N1-(5-Phospho-alpha-D-ribosyl)-5,6-dimethylbenzimidazole + H2O <=> alpha-Ribazole + Orthophosphate (R04594, EC 3.1.3.73). Catalysed by ribonuclease H / adenosylcobalamin/alpha-ribazole phosphatase: GCM10017557_58670.
8. Adenosine-GDP-cobinamide + alpha-Ribazole => Cobamide coenzyme. Cobamide coenzyme + GMP <=> Adenosine-GDP-cobinamide + alpha-Ribazole (R05223, EC 2.7.8.26). Catalysed by adenosylcobinamide-GDP ribazoletransferase: cobS (GCM10017557_60240).

Reaction sequence 3
1. L-Glutamyl-tRNA(Glu) => (S)-4-Amino-5-oxopentanoate. Reaction R04109 (hemA), as in step 2 of reaction sequence 1.
2. (S)-4-Amino-5-oxopentanoate => 5-Aminolevulinate. Reaction R02272 (GCM10017557_19700, hemL), as in step 3 of reaction sequence 1.
3. 5-Aminolevulinate => Porphobilinogen. Reaction R00036 (hemB), as in step 4 of reaction sequence 1.
4. Porphobilinogen => Hydroxymethylbilane. Reaction R00084 (hemC2, hemC1), as in step 5 of reaction sequence 1.
5. Hydroxymethylbilane => Uroporphyrinogen III. Reaction R03165 (GCM10017557_51200, GCM10017557_47240), as in step 6 of reaction sequence 1.
6. Uroporphyrinogen III => Coproporphyrinogen III. Reaction R03197 (hemE), as in step 7 of reaction sequence 1.
7. Coproporphyrinogen III => Coproporphyrin III. Coproporphyrinogen III + 3 Oxygen <=> Coproporphyrin III + 3 Hydrogen peroxide (R04178, EC 1.3.3.15). Catalysed by protoporphyrinogen/coproporphyrinogen III oxidase: GCM10017557_18110.
8. Coproporphyrin III => Fe-coproporphyrin III. Fe-coproporphyrin III + 2 H+ <=> Coproporphyrin III + Fe2+ (R11329, EC 4.99.1.9). Catalysed by protoporphyrin/coproporphyrin ferrochelatase: hemH.
9. Fe-coproporphyrin III => Heme. Fe-coproporphyrin III + 2 Hydrogen peroxide <=> Heme + 2 CO2 + 4 H2O (R11522, EC 1.3.98.5). Catalysed by hydrogen peroxide-dependent heme synthase: GCM10017557_18100.

Reaction sequence 4
1. L-Glutamyl-tRNA(Glu) => (S)-4-Amino-5-oxopentanoate. Reaction R04109 (hemA), as in step 2 of reaction sequence 1.
2. (S)-4-Amino-5-oxopentanoate => 5-Aminolevulinate. Reaction R02272 (GCM10017557_19700, hemL), as in step 3 of reaction sequence 1.
3. 5-Aminolevulinate => Porphobilinogen. Reaction R00036 (hemB), as in step 4 of reaction sequence 1.
4. Porphobilinogen => Hydroxymethylbilane. Reaction R00084 (hemC2, hemC1), as in step 5 of reaction sequence 1.
5. Hydroxymethylbilane => Uroporphyrinogen III. Reaction R03165 (GCM10017557_51200, GCM10017557_47240), as in step 6 of reaction sequence 1.
6. Uroporphyrinogen III => Precorrin 2. 2 S-Adenosyl-L-methionine + Uroporphyrinogen III <=> 2 S-Adenosyl-L-homocysteine + Precorrin 2 (R03194, EC 2.1.1.107). Catalysed by uroporphyrin-III C-methyltransferase / precorrin-2 dehydrogenase / sirohydrochlorin ferrochelatase: GCM10017557_67710; uroporphyrinogen III methyltransferase / synthase: GCM10017557_47240.
7. Precorrin 2 => Sirohydrochlorin. Precorrin 2 + NAD+ <=> Sirohydrochlorin + NADH + H+ (R03947, EC 1.3.1.76). Catalysed by uroporphyrin-III C-methyltransferase / precorrin-2 dehydrogenase / sirohydrochlorin ferrochelatase: GCM10017557_67710.
8. Sirohydrochlorin => Siroheme. Siroheme + 2 H+ <=> Fe2+ + Sirohydrochlorin (R02864, EC 4.99.1.4). Catalysed by uroporphyrin-III C-methyltransferase / precorrin-2 dehydrogenase / sirohydrochlorin ferrochelatase: GCM10017557_67710.

Reaction sequence 5
1. Chorismate => 3-[(1-Carboxyvinyl)oxy]benzoate. Chorismate <=> 3-[(1-Carboxyvinyl)oxy]benzoate + H2O (R10666, EC 4.2.1.151). Catalysed by chorismate dehydratase: mqnA (GCM10017557_47920).
2. 3-[(1-Carboxyvinyl)oxy]benzoate => 6-Amino-6-deoxyfutalosine. S-Adenosyl-L-methionine + 3-[(1-Carboxyvinyl)oxy]benzoate + H2O <=> 6-Amino-6-deoxyfutalosine + L-Methionine + HCO3- (R10667, EC 2.5.1.120). Catalysed by aminodeoxyfutalosine synthase: mqnE (GCM10017557_47850).
3. 6-Amino-6-deoxyfutalosine => Futalosine. 6-Amino-6-deoxyfutalosine + H2O <=> Futalosine + Ammonia (R10695, EC 3.5.4.40). Catalysed by aminodeoxyfutalosine deaminase: GCM10017557_22180.
4. Futalosine => Dehypoxanthine futalosine. Futalosine + H2O <=> Dehypoxanthine futalosine + Hypoxanthine (R08587, EC 3.2.2.26). Catalysed by futalosine hydrolase: mqnB (GCM10017557_37400).
5. Dehypoxanthine futalosine => Cyclic dehypoxanthine futalosine. Dehypoxanthine futalosine + S-Adenosyl-L-methionine <=> Cyclic dehypoxanthine futalosine + 5'-Deoxyadenosine + L-Methionine (R08588, EC 1.21.98.1). Catalysed by cyclic dehypoxanthinyl futalosine synthase: mqnC (GCM10017557_48280).
6. Cyclic dehypoxanthine futalosine => 1,4-Dihydroxy-6-naphthoate. Cyclic dehypoxanthine futalosine <=> 1,4-Dihydroxy-6-naphthoate + Glycerone (R08589, EC 4.1.99.29). Catalysed by 5,8-dihydroxy-2-naphthoate synthase: mqnD (GCM10017557_37410).

Reaction sequence 6
1. UMP <=> UDP. ATP + UMP <=> ADP + UDP (R00158, EC 2.7.4.22). Catalysed by uridylate kinase: pyrH (GCM10017557_22500).
2. UDP <=> UTP. ATP + UDP <=> ADP + UTP (R00156, EC 2.7.4.6). Catalysed by nucleoside-diphosphate kinase: ndk (GCM10017557_55290).
3. UTP => CTP. ATP + UTP + Ammonia <=> ADP + Orthophosphate + CTP (R00571, EC 6.3.4.2). Catalysed by CTP synthase: pyrG (GCM10017557_64860). Alternatively: ATP + UTP + L-Glutamine + H2O <=> ADP + Orthophosphate + CTP + L-Glutamate (R00573, EC 6.3.4.2). Catalysed by CTP synthase: pyrG.
4. CTP <=> CDP. ATP + CDP <=> ADP + CTP (R00570, EC 2.7.4.6). Catalysed by nucleoside-diphosphate kinase: ndk.

Reaction sequence 7
1. L-Aspartate => Iminoaspartate. L-Aspartate + Oxygen <=> Iminoaspartate + Hydrogen peroxide (R00481, EC 1.4.3.16). Catalysed by L-aspartate oxidase: nadB (GCM10017557_46730).
2. Iminoaspartate => Quinolinate. Quinolinate + 2 H2O + Orthophosphate <=> Iminoaspartate + Glycerone phosphate (R04292, EC 2.5.1.72). Catalysed by quinolinate synthase: nadA (GCM10017557_60410).
3. Quinolinate => Nicotinate D-ribonucleotide. Nicotinate D-ribonucleotide + Diphosphate + CO2 <=> Quinolinate + 5-Phospho-alpha-D-ribose 1-diphosphate (R03348, EC 2.4.2.19). Catalysed by nicotinate-nucleotide pyrophosphorylase (carboxylating): GCM10017557_46740.
4. Nicotinate D-ribonucleotide => Deamino-NAD+. ATP + Nicotinate D-ribonucleotide <=> Diphosphate + Deamino-NAD+ (R03005, EC 2.7.7.18). Catalysed by nicotinate-nucleotide adenylyltransferase: nadD (GCM10017557_55540).
5. Deamino-NAD+ => NAD+. ATP + Deamino-NAD+ + L-Glutamine + H2O <=> AMP + Diphosphate + NAD+ + L-Glutamate (R00257, EC 6.3.5.1). Catalysed by NAD+ synthase (glutamine-hydrolysing): GCM10017557_59630.

Reaction sequence 8
1. L-Valine <=> 3-Methyl-2-oxobutanoic acid. L-Valine + 2-Oxoglutarate <=> 3-Methyl-2-oxobutanoic acid + L-Glutamate (R01214, EC 2.6.1.42). Catalysed by branched-chain amino acid aminotransferase: ilvE (GCM10017557_23480), GCM10017557_67800.
2. 3-Methyl-2-oxobutanoic acid => 2-Dehydropantoate. 5,10-Methylenetetrahydrofolate + 3-Methyl-2-oxobutanoic acid + H2O <=> Tetrahydrofolate + 2-Dehydropantoate (R01226, EC 2.1.2.11). Catalysed by 3-methyl-2-oxobutanoate hydroxymethyltransferase: panB (GCM10017557_59580).
3. 2-Dehydropantoate => (R)-Pantoate. (R)-Pantoate + NADP+ <=> 2-Dehydropantoate + NADPH + H+ (R02472, EC 1.1.1.169). Catalysed by 2-dehydropantoate 2-reductase: GCM10017557_13450, GCM10017557_17320, GCM10017557_23320.
4. New starting compound: L-Aspartate => beta-Alanine. L-Aspartate <=> beta-Alanine + CO2 (R00489, EC 4.1.1.11). Catalysed by aspartate 1-decarboxylase: panD (GCM10017557_09200).
5. (R)-Pantoate + beta-Alanine => Pantothenate. ATP + (R)-Pantoate + beta-Alanine <=> AMP + Diphosphate + Pantothenate (R02473, EC 6.3.2.1). Catalysed by pantoate--beta-alanine ligase: panC (GCM10017557_46720).

Reaction sequence 9
1. Pantothenate => D-4'-Phosphopantothenate. ATP + Pantothenate <=> ADP + D-4'-Phosphopantothenate (R03018, EC 2.7.1.33). Catalysed by type I pantothenate kinase: coaA (GCM10017557_49730); type III pantothenate kinase: coaX (GCM10017557_46750).
2. D-4'-Phosphopantothenate => (R)-4'-Phosphopantothenoyl-L-cysteine. CTP + D-4'-Phosphopantothenate + L-Cysteine <=> CMP + Diphosphate + (R)-4'-Phosphopantothenoyl-L-cysteine (R04231, EC 6.3.2.5). Catalysed by phosphopantothenoylcysteine decarboxylase / phosphopantothenate---cysteine ligase: GCM10017557_68470.
3. (R)-4'-Phosphopantothenoyl-L-cysteine => Pantetheine 4'-phosphate. (R)-4'-Phosphopantothenoyl-L-cysteine <=> Pantetheine 4'-phosphate + CO2 (R03269, EC 4.1.1.36). Catalysed by phosphopantothenoylcysteine decarboxylase / phosphopantothenate---cysteine ligase: GCM10017557_68470.
4. Pantetheine 4'-phosphate => Dephospho-CoA. ATP + Pantetheine 4'-phosphate <=> Diphosphate + Dephospho-CoA (R03035, EC 2.7.7.3). Catalysed by pantetheine-phosphate adenylyltransferase: coaD (GCM10017557_22960).
5. Dephospho-CoA => CoA. ATP + Dephospho-CoA <=> ADP + CoA (R00130, EC 2.7.1.24). Catalysed by dephospho-CoA kinase: coaE (GCM10017557_62260).

Reaction sequence 10
1. Pimeloyl-[acyl-carrier protein] => 8-Amino-7-oxononanoate. Pimeloyl-[acyl-carrier protein] + L-Alanine <=> 8-Amino-7-oxononanoate + Acyl-carrier protein + CO2 (R10124, EC 2.3.1.47). Catalysed by 8-amino-7-oxononanoate synthase: GCM10017557_71480, GCM10017557_77520.
2. New starting compound: Pimeloyl-CoA => 8-Amino-7-oxononanoate. Pimeloyl-CoA + L-Alanine <=> 8-Amino-7-oxononanoate + CoA + CO2 (R03210, EC 2.3.1.47). Catalysed by 8-amino-7-oxononanoate synthase: GCM10017557_71480, GCM10017557_77520.
3. 8-Amino-7-oxononanoate => 7,8-Diaminononanoate. S-Adenosyl-L-methionine + 8-Amino-7-oxononanoate <=> S-Adenosyl-4-methylthio-2-oxobutanoate + 7,8-Diaminononanoate (R03231, EC 2.6.1.62). Catalysed by adenosylmethionine---8-amino-7-oxononanoate aminotransferase: bioA (GCM10017557_71460).
4. 7,8-Diaminononanoate => Dethiobiotin. ATP + 7,8-Diaminononanoate + CO2 <=> ADP + Orthophosphate + Dethiobiotin (R03182, EC 6.3.3.3). Catalysed by dethiobiotin synthetase: bioD (GCM10017557_71450).
5. Dethiobiotin => Biotin. Dethiobiotin + Sulfur donor + 2 S-Adenosyl-L-methionine + 2 e- + 2 H+ <=> Biotin + 2 L-Methionine + 2 5'-Deoxyadenosine (R01078, EC 2.8.1.6). Catalysed by biotin synthase: bioB (GCM10017557_71470).

Reaction sequence 11
1. IMP => N6-(1,2-Dicarboxyethyl)-AMP. GTP + IMP + L-Aspartate <=> GDP + Orthophosphate + N6-(1,2-Dicarboxyethyl)-AMP (R01135, EC 6.3.4.4). Catalysed by adenylosuccinate synthase: purA (GCM10017557_45040).
2. N6-(1,2-Dicarboxyethyl)-AMP => AMP. N6-(1,2-Dicarboxyethyl)-AMP <=> Fumarate + AMP (R01083, EC 4.3.2.2). Catalysed by adenylosuccinate lyase: GCM10017557_71170.
3. AMP => ADP. ATP + AMP <=> 2 ADP (R00127, EC 2.7.4.3). Catalysed by adenylate kinase: adk (GCM10017557_49520).
4. ADP => ATP. ATP + NDP <=> ADP + Nucleoside triphosphate (R00331, EC 2.7.4.6). Catalysed by nucleoside-diphosphate kinase: ndk.

Reaction sequence 12
1. Octanoyl-[acp] => [Lipoyl-carrier protein E2]-N6-octanoyl-L-lysine. Octanoyl-[acp] + Lipoyl-carrier protein E2 <=> [Lipoyl-carrier protein E2]-N6-octanoyl-L-lysine + Acyl-carrier protein (R12427, EC 2.3.1.181). Catalysed by lipoyl(octanoyl) transferase: lipB (GCM10017557_60090).
2. [Lipoyl-carrier protein E2]-N6-octanoyl-L-lysine => Enzyme N6-(dihydrolipoyl)lysine. [Lipoyl-carrier protein E2]-N6-octanoyl-L-lysine + [Fe-S] cluster scaffold protein carrying a [4Fe-4S]2+ cluster + 2 S-Adenosyl-L-methionine + 2 Reduced [2Fe-2S] ferredoxin + 8 H+ <=> Enzyme N6-(dihydrolipoyl)lysine + [Fe-S] cluster scaffold protein + 2 Hydrogen sulfide + 4 Fe2+ + 2 L-Methionine + 2 5'-Deoxyadenosine + 2 Oxidized [2Fe-2S] ferredoxin (R12423, EC 2.8.1.8). Catalysed by lipoyl synthase: lipA (GCM10017557_60080).
3. From the substrate of step 1: Octanoyl-[acp] => [Glycine cleavage system H]-N6-octanoyl-L-lysine. Octanoyl-[acp] + Glycine cleavage system H <=> [Glycine cleavage system H]-N6-octanoyl-L-lysine + Acyl-carrier protein (R12428, EC 2.3.1.181). Catalysed by lipoyl(octanoyl) transferase: lipB.
4. [Glycine cleavage system H]-N6-octanoyl-L-lysine => Dihydrolipoylprotein. [Glycine cleavage system H]-N6-octanoyl-L-lysine + [Fe-S] cluster scaffold protein carrying a [4Fe-4S]2+ cluster + 2 S-Adenosyl-L-methionine + 2 Reduced [2Fe-2S] ferredoxin + 8 H+ <=> Dihydrolipoylprotein + [Fe-S] cluster scaffold protein + 2 Hydrogen sulfide + 4 Fe2+ + 2 L-Methionine + 2 5'-Deoxyadenosine + 2 Oxidized [2Fe-2S] ferredoxin (R12424, EC 2.8.1.8). Catalysed by lipoyl synthase: lipA.

Reaction sequence 13 (genes listed for only part of it)
1. Uroporphyrinogen III => Precorrin 2. Reaction R03194 (GCM10017557_67710, GCM10017557_47240), as in step 6 of reaction sequence 4.
2. Precorrin 2 => Sirohydrochlorin. Reaction R03947 (GCM10017557_67710), as in step 7 of reaction sequence 4.
3. Sirohydrochlorin => Cobalt-sirohydrochlorin. Sirohydrochlorin + Cobalt ion <=> Cobalt-sirohydrochlorin + 2 H+ (R05807, EC 4.99.1.3). Catalysed by sirohydrochlorin cobaltochelatase: GCM10017557_64040.
4. Cobalt-sirohydrochlorin => Cobalt-factor III. Cobalt-sirohydrochlorin + S-Adenosyl-L-methionine <=> Cobalt-factor III + S-Adenosyl-L-homocysteine (R05808, EC 2.1.1.151). Catalysed by precorrin-2 C20-methyltransferase / precorrin-3B C17-methyltransferase: GCM10017557_05140.
5. Cobalt-factor III => Cobalt-precorrin 4. Reaction R11580. No gene is listed for this step.
6. Cobalt-precorrin 4 => Cobalt-precorrin 5A. Cobalt-precorrin 4 + S-Adenosyl-L-methionine <=> Cobalt-precorrin 5A + S-Adenosyl-L-homocysteine (R05810, EC 2.1.1.271). Catalysed by precorrin-4/cobalt-precorrin-4 C11-methyltransferase: cobM (GCM10017557_05200).
7. Cobalt-precorrin 5A => Cobalt-precorrin 5B. Cobalt-precorrin 5A + H2O <=> Cobalt-precorrin 5B + Acetaldehyde (R07772, EC 3.7.1.12). Catalysed by cobalt-precorrin 5A hydrolase: GCM10017557_64050.
8. Cobalt-precorrin 5B => Cobalt-precorrin 6. Cobalt-precorrin 5B + S-Adenosyl-L-methionine <=> Cobalt-precorrin 6 + S-Adenosyl-L-homocysteine (R07773, EC 2.1.1.195). Catalysed by cobalt-precorrin-5B (C1)-methyltransferase: cbiD (GCM10017557_05190).
9. Cobalt-precorrin 6 => Cobalt-dihydro-precorrin 6. Cobalt-precorrin 6 + NADH + H+ <=> Cobalt-dihydro-precorrin 6 + NAD+ (R05812, EC 1.3.1.106). Catalysed by precorrin-6A/cobalt-precorrin-6A reductase: GCM10017557_05180.
10. Cobalt-dihydro-precorrin 6 => Cobalt-precorrin 7. Cobalt-dihydro-precorrin 6 + S-Adenosyl-L-methionine <=> Cobalt-precorrin 7 + S-Adenosyl-L-homocysteine + CO2 (R07774, EC 2.1.1.196). Catalysed by precorrin-6B C5,15-methyltransferase / cobalt-precorrin-6B C5,C15-methyltransferase: cobL (GCM10017557_05210), GCM10017557_67690.
11. Cobalt-precorrin 7 => Cobalt-precorrin 8. Cobalt-precorrin 7 + S-Adenosyl-L-methionine <=> Cobalt-precorrin 8 + S-Adenosyl-L-homocysteine (R07775, EC 2.1.1.289). Catalysed by precorrin-6B C5,15-methyltransferase / cobalt-precorrin-6B C5,C15-methyltransferase: cobL, GCM10017557_67690.
12. Cobalt-precorrin 8 <=> Cobyrinate (R05814, EC 5.4.99.60). Catalysed by precorrin-8X/cobalt-precorrin-8 methylmutase: cobH (GCM10017557_05130).
13. Cobyrinate => Cob(II)yrinate a,c diamide. Cobyrinate + 2 L-Glutamine + 2 ATP + 2 H2O <=> Cob(II)yrinate a,c diamide + 2 L-Glutamate + 2 ADP + 2 Orthophosphate (R05815, EC 6.3.5.11). Catalysed by cobyrinic acid a,c-diamide synthase: cobB (GCM10017557_64070).

Reaction sequence 14 (genes listed for only part of it)
1. Uroporphyrinogen III => Precorrin 2. Reaction R03194 (GCM10017557_67710, GCM10017557_47240), as in step 6 of reaction sequence 4.
2. Precorrin 2 => Precorrin 3A. S-Adenosyl-L-methionine + Precorrin 2 <=> S-Adenosyl-L-homocysteine + Precorrin 3A + H+ (R03948, EC 2.1.1.130). Catalysed by precorrin-2 C20-methyltransferase / precorrin-3B C17-methyltransferase: GCM10017557_05140.
3. Precorrin 3A => Precorrin 3B. Precorrin 3A + Oxygen + NADH + H+ <=> Precorrin 3B + NAD+ + H2O (R05217, EC 1.14.13.83). Catalysed by precorrin-3B synthase: cobG (GCM10017557_05120).
4. Precorrin 3B => Precorrin 4. S-Adenosyl-L-methionine + Precorrin 3B <=> S-Adenosyl-L-homocysteine + Precorrin 4 (R05180, EC 2.1.1.131). Catalysed by precorrin-2 C20-methyltransferase / precorrin-3B C17-methyltransferase: GCM10017557_05140.
5. Precorrin 4 => Precorrin 5. S-Adenosyl-L-methionine + Precorrin 4 <=> S-Adenosyl-L-homocysteine + Precorrin 5 (R05181, EC 2.1.1.133). Catalysed by precorrin-4/cobalt-precorrin-4 C11-methyltransferase: cobM.
6. Precorrin 5 => Precorrin 6X. Reaction R05219. No gene is listed for this step.
7. Precorrin 6X => Precorrin 6Y. Precorrin 6Y + NADP+ <=> Precorrin 6X + NADPH + H+ (R05150, EC 1.3.1.54). Catalysed by precorrin-6A/cobalt-precorrin-6A reductase: GCM10017557_05180.
8. Precorrin 6Y => Precorrin 8X. 2 S-Adenosyl-L-methionine + Precorrin 6Y <=> 2 S-Adenosyl-L-homocysteine + Precorrin 8X + CO2 (R05149, EC 2.1.1.132). Catalysed by precorrin-6B C5,15-methyltransferase / cobalt-precorrin-6B C5,C15-methyltransferase: cobL, GCM10017557_67690.
9. Precorrin 8X <=> Hydrogenobyrinate (R05177, EC 5.4.99.61). Catalysed by precorrin-8X/cobalt-precorrin-8 methylmutase: cobH.
10. Hydrogenobyrinate => Hydrogenobyrinate a,c diamide. Hydrogenobyrinate + 2 L-Glutamine + 2 ATP + 2 H2O <=> Hydrogenobyrinate a,c diamide + 2 Orthophosphate + 2 L-Glutamate + 2 ADP (R05224, EC 6.3.5.9). Catalysed by cobyrinic acid a,c-diamide synthase: cobB.
11. Hydrogenobyrinate a,c diamide => Cob(II)yrinate a,c diamide. Hydrogenobyrinate a,c diamide + Cobalt ion + ATP + H2O <=> Cob(II)yrinate a,c diamide + Orthophosphate + ADP + H+ (R05227, EC 6.6.1.2). Catalysed by cobaltochelatase CobN: cobN (GCM10017557_05110).

Name of this pathway: Biosynthesis of cofactors - Streptomyces aurantiacus
KEGG pathway sgm01240
Class: Pathway map
